# Cardiolipin Biosynthesis CL(a-13:0/a-15:0/a-17:0/i-17:0)[rac] (SMP0412026)

Organism: Mus musculus
Category: Metabolite Pathway / Metabolic

## Summary
Cardiolipin (CL) is an important component of the inner mitochondrial membrane where it constitutes about 20% of the total lipid composition. It is essential for the optimal function of numerous enzymes that are involved in mitochondrial energy metabolism (Wikipedia). Cardiolipin biosynthesis occurs mainly in the mitochondria, but there also exists an alternative synthesis route for CDP-diacylglycerol that takes place in the endoplasmic reticulum. This second route may supplement this pathway. All membrane-localized enzymes are coloured dark green in the image. First, dihydroxyacetone phosphate (or glycerone phosphate) from glycolysis is used by the cytosolic enzyme glycerol-3-phosphate dehydrogenase [NAD(+)] to synthesize sn-glycerol 3-phosphate. Second, the mitochondrial outer membrane enzyme glycerol-3-phosphate acyltransferase esterifies an acyl-group to the sn-1 position of sn-glycerol 3-phosphate to form 1-acyl-sn-glycerol 3-phosphate (lysophosphatidic acid or LPA). Third, the enzyme 1-acyl-sn-glycerol-3-phosphate acyltransferase converts LPA into phosphatidic acid (PA or 1,2-diacyl-sn-glycerol 3-phosphate) by esterifying an acyl-group to the sn-2 position of the glycerol backbone. PA is then transferred to the inner mitochondrial membrane to continue cardiolipin synthesis. Fourth, magnesium-dependent phosphatidate cytidylyltransferase catalyzes the conversion of PA into CDP-diacylglycerol. Fifth, CDP-diacylglycerol--glycerol-3-phosphate 3-phosphatidyltransferase synthesizes phosphatidylglycerophosphate (PGP). Sixth, phosphatidylglycerophosphatase and protein-tyrosine phosphatase dephosphorylates PGP to form phosphatidylglycerol (PG). Last, cardiolipin synthase catalyzes the synthesis of cardiolipin by transferring a phosphatidyl group from a second CDP-diacylglycerol to PG. It requires a divalent metal cation cofactor.

## Reactions among these elements
1. Dihydroxyacetone phosphate + NADH => Glycerol 3-phosphate + NAD; enzyme: Glycerol-3-phosphate dehydrogenase [NAD(+)], cytoplasmic (Gpd1)
2. Anteisotridecanoyl-CoA + Glycerol 3-phosphate => Coenzyme A + LysoPA(a-13:0/0:0); enzyme: Glycerol-3-phosphate acyltransferase
3. LysoPA(a-13:0/0:0) + Anteisopentadecanoyl-CoA => PA(a-13:0/a-15:0) + Coenzyme A; enzyme: 1-Acyl-sn-glycerol-3-phosphate acyltransferase epsilon
4. Cytidine triphosphate + PA(a-13:0/a-15:0) => Pyrophosphate + CDP-DG(a-13:0/a-15:0); enzyme: Phosphatidate cytidylyltransferase 2
5. CDP-DG(a-13:0/a-15:0) + Glycerol 3-phosphate => PGP(a-13:0/a-15:0) + Cytidine monophosphate; enzyme: CDP-diacylglycerol--glycerol-3-phosphate 3-phosphatidyltransferase, mitochondrial

## Proteins
Glycerol-3-phosphate dehydrogenase [NAD(+)], cytoplasmic (Gpd1, P13707); Glycerol-3-phosphate dehydrogenase [NAD(+)], cytoplasmic (Gpd1, Q5DTS5); 1-Acyl-sn-glycerol-3-phosphate acyltransferase epsilon (Agpat5, Q9D1E8); 1-acyl-sn-glycerol-3-phosphate acyltransferase epsilon (Agpat5, Q8CGN6); Phosphatidate cytidylyltransferase 2 (Cds2, Q99L43); Phosphatidate cytidylyltransferase 2 (Cds2, Q6NSU1); CDP-diacylglycerol--glycerol-3-phosphate 3-phosphatidyltransferase, mitochondrial (Pgs1, Q8BHF7); CDP-diacylglycerol--glycerol-3-phosphate 3-phosphatidyltransferase, mitochondrial (Pgs1, Q8R4R7); Phosphatidylglycerophosphatase and protein-tyrosine phosphatase 1 (Ptpmt1, Q66GT5); Phosphatidylglycerophosphatase and protein-tyrosine phosphatase 1 (Ptpmt1, Q9D622); Glycerol-3-phosphate acyltransferase; Cardiolipin synthase

## Genes in the diagram
Gpam, Crls1

## Metabolites
Anteisopentadecanoyl-CoA; Anteisotridecanoyl-CoA; CDP-DG(a-13:0/a-15:0); CDP-DG(a-17:0/i-17:0); Coenzyme A; Cytidine monophosphate; Cytidine triphosphate; Dihydroxyacetone phosphate; Glycerol 3-phosphate; Hydrogen Ion; LysoPA(a-13:0/0:0); NAD; NADH; PA(a-13:0/a-15:0); PG(16:0/16:0); PGP(a-13:0/a-15:0); Phosphate; Pyrophosphate; Water

## References
PMID 3027100, PMID 3755721, PMID 3015943, PMID 1721057, PMID 16682971, PMID 16141072